Pathway: Biosynthesis of secondary metabolites - Tissierella sp. Yu-01
KEGG pathway tis01110
Organism: Tissierella sp. Yu-01 (Prokaryotes > Bacteria > other Bacillota > Tissierella)
Derived from the reference map by orthology, which does not show that the pathway is active here.
Class: Pathway map

Threonine biosynthesis, aspartate => homoserine => threonine (module M00018, complete in this genome)
(1) L-Aspartate <=> 4-Phospho-L-aspartate. ATP + L-Aspartate <=> ADP + 4-Phospho-L-aspartate (R00480, EC 2.7.2.4). Catalysed by aspartate kinase: P3962_05540, P3962_11895.
(2) 4-Phospho-L-aspartate <=> L-Aspartate 4-semialdehyde. L-Aspartate 4-semialdehyde + Orthophosphate + NADP+ <=> 4-Phospho-L-aspartate + NADPH + H+ (R02291, EC 1.2.1.11). Catalysed by aspartate-semialdehyde dehydrogenase: P3962_05535, P3962_11900.
(3) L-Aspartate 4-semialdehyde <=> L-Homoserine. L-Homoserine + NAD+ <=> L-Aspartate 4-semialdehyde + NADH + H+ (R01773, EC 1.1.1.3). Catalysed by homoserine dehydrogenase: P3962_08450, P3962_11905. Alternatively: L-Homoserine + NADP+ <=> L-Aspartate 4-semialdehyde + NADPH + H+ (R01775, EC 1.1.1.3). Catalysed by homoserine dehydrogenase: P3962_08450, P3962_11905.
(4) L-Homoserine <=> O-Phospho-L-homoserine. ATP + L-Homoserine <=> ADP + O-Phospho-L-homoserine (R01771, EC 2.7.1.39). Catalysed by homoserine kinase: thrB (P3962_11915).
(5) O-Phospho-L-homoserine <=> L-Threonine. O-Phospho-L-homoserine + H2O <=> L-Threonine + Orthophosphate (R01466, EC 4.2.3.1). Catalysed by threonine synthase: thrC (P3962_11910).

C10-C20 isoprenoid biosynthesis, bacteria (module M00364, complete in this genome)
(1) Dimethylallyl diphosphate + Isopentenyl diphosphate <=> Geranyl diphosphate. Dimethylallyl diphosphate + Isopentenyl diphosphate <=> Diphosphate + Geranyl diphosphate (R01658, EC 2.5.1.1). Catalysed by geranylgeranyl diphosphate synthase, type II: P3962_03840.
(2) Geranyl diphosphate + Isopentenyl diphosphate <=> trans,trans-Farnesyl diphosphate. Geranyl diphosphate + Isopentenyl diphosphate <=> Diphosphate + trans,trans-Farnesyl diphosphate (R02003, EC 2.5.1.10). Catalysed by geranylgeranyl diphosphate synthase, type II: P3962_03840.
(3) trans,trans-Farnesyl diphosphate + Isopentenyl diphosphate <=> Geranylgeranyl diphosphate. trans,trans-Farnesyl diphosphate + Isopentenyl diphosphate <=> Diphosphate + Geranylgeranyl diphosphate (R02061, EC 2.5.1.29). Catalysed by geranylgeranyl diphosphate synthase, type II: P3962_03840.

Cysteine biosynthesis, serine => cysteine (module M00021, complete in this genome)
(1) L-Serine <=> O-Acetyl-L-serine. L-Serine + Acetyl-CoA <=> O-Acetyl-L-serine + CoA (R00586, EC 2.3.1.30). Catalysed by serine O-acetyltransferase: cysE (P3962_05105).
(2) O-Acetyl-L-serine + Hydrogen sulfide <=> L-Cysteine. O-Acetyl-L-serine + Hydrogen sulfide <=> L-Cysteine + Acetate (R00897, EC 2.5.1.47). Catalysed by cysteine synthase: cysK (P3962_05110).

C5 isoprenoid biosynthesis, non-mevalonate pathway (module M00096, partly present)
(1) D-Glyceraldehyde 3-phosphate + Pyruvate <=> 1-Deoxy-D-xylulose 5-phosphate. Reaction R05636. No gene is listed for this step.
(2) 1-Deoxy-D-xylulose 5-phosphate <=> 2-C-Methyl-D-erythritol 4-phosphate. Reaction R05688. No gene is listed for this step.
(3) 2-C-Methyl-D-erythritol 4-phosphate <=> 4-(Cytidine 5'-diphospho)-2-C-methyl-D-erythritol. 2-C-Methyl-D-erythritol 4-phosphate + CTP <=> 4-(Cytidine 5'-diphospho)-2-C-methyl-D-erythritol + Diphosphate (R05633, EC 2.7.7.60). Catalysed by 2-C-methyl-D-erythritol 4-phosphate cytidylyltransferase: ispD (P3962_07965).
(4) 4-(Cytidine 5'-diphospho)-2-C-methyl-D-erythritol <=> 2-Phospho-4-(cytidine 5'-diphospho)-2-C-methyl-D-erythritol. 4-(Cytidine 5'-diphospho)-2-C-methyl-D-erythritol + ATP <=> 2-Phospho-4-(cytidine 5'-diphospho)-2-C-methyl-D-erythritol + ADP (R05634, EC 2.7.1.148). Catalysed by 4-diphosphocytidyl-2-C-methyl-D-erythritol kinase: ispE (P3962_12395).
(5) 2-Phospho-4-(cytidine 5'-diphospho)-2-C-methyl-D-erythritol <=> 2-C-Methyl-D-erythritol 2,4-cyclodiphosphate. 2-Phospho-4-(cytidine 5'-diphospho)-2-C-methyl-D-erythritol <=> 2-C-Methyl-D-erythritol 2,4-cyclodiphosphate + CMP (R05637, EC 4.6.1.12). Catalysed by 2-C-methyl-D-erythritol 2,4-cyclodiphosphate synthase: ispF (P3962_07960).
(6) 2-C-Methyl-D-erythritol 2,4-cyclodiphosphate <=> 1-Hydroxy-2-methyl-2-butenyl 4-diphosphate. 2-C-Methyl-D-erythritol 2,4-cyclodiphosphate + 2 Reduced ferredoxin <=> 1-Hydroxy-2-methyl-2-butenyl 4-diphosphate + H2O + 2 Oxidized ferredoxin (R08689, EC 1.17.7.1). Catalysed by (E)-4-hydroxy-3-methylbut-2-enyl-diphosphate synthase: ispG (P3962_04175). Alternatively: 1-Hydroxy-2-methyl-2-butenyl 4-diphosphate + H2O + Oxidized flavodoxin <=> 2-C-Methyl-D-erythritol 2,4-cyclodiphosphate + Reduced flavodoxin (R10859, EC 1.17.7.3). Catalysed by (E)-4-hydroxy-3-methylbut-2-enyl-diphosphate synthase: ispG.
(7) 1-Hydroxy-2-methyl-2-butenyl 4-diphosphate <=> Isopentenyl diphosphate. Reaction R05884. No gene is listed for this step.
(8) Isopentenyl diphosphate <=> Dimethylallyl diphosphate (R01123, EC 5.3.3.2). Catalysed by isopentenyl-diphosphate Delta-isomerase: fni (P3962_10285).

Lysine biosynthesis, DAP aminotransferase pathway, aspartate => lysine (module M00527, partly present)
(1) L-Aspartate <=> 4-Phospho-L-aspartate. Reaction R00480 (P3962_05540, P3962_11895), as in step 1 of module M00018.
(2) 4-Phospho-L-aspartate <=> L-Aspartate 4-semialdehyde. Reaction R02291 (P3962_05535, P3962_11900), as in step 2 of module M00018.
(3) L-Aspartate 4-semialdehyde <=> (2S,4S)-4-Hydroxy-2,3,4,5-tetrahydrodipicolinate. L-Aspartate 4-semialdehyde + Pyruvate <=> (2S,4S)-4-Hydroxy-2,3,4,5-tetrahydrodipicolinate + H2O (R10147, EC 4.3.3.7). Catalysed by 4-hydroxy-tetrahydrodipicolinate synthase: dapA (P3962_05530), P3962_10035, dapA (P3962_12505).
(4) (2S,4S)-4-Hydroxy-2,3,4,5-tetrahydrodipicolinate <=> 2,3,4,5-Tetrahydrodipicolinate. Reaction R04198 or R04199. No gene is listed for this step.
(5) 2,3,4,5-Tetrahydrodipicolinate <=> LL-2,6-Diaminoheptanedioate. Reaction R07613. No gene is listed for this step.
(6) LL-2,6-Diaminoheptanedioate <=> meso-2,6-Diaminoheptanedioate (R02735, EC 5.1.1.7). Catalysed by diaminopimelate epimerase: dapF (P3962_13995).
(7) meso-2,6-Diaminoheptanedioate <=> L-Lysine. Reaction R00451. No gene is listed for this step.

Trehalose biosynthesis, D-glucose-1P => trehalose (module M00565, partly present)
(1) D-Glucose 1-phosphate <=> ADP-glucose. ATP + D-Glucose 1-phosphate <=> Diphosphate + ADP-glucose (R00948, EC 2.7.7.27). Catalysed by glucose-1-phosphate adenylyltransferase: P3962_12300, glgD (P3962_12305).
(2) ADP-glucose <=> Amylose. ADP-glucose + Amylose <=> ADP + Amylose (R02421, EC 2.4.1.21). Catalysed by starch synthase: glgA (P3962_12310).
(3) Amylose <=> Starch (R02110, EC 2.4.1.18). Catalysed by 1,4-alpha-glucan branching enzyme: glgB (P3962_12295).
(4) Starch <=> Maltodextrin. Reaction R11261. No gene is listed for this step.
(5) Maltodextrin <=> 1-alpha-D-[(1->4)-alpha-D-Glucosyl](n-1)-alpha-D-glucopyranoside. Reaction R01824. No gene is listed for this step.
(6) 1-alpha-D-[(1->4)-alpha-D-Glucosyl](n-1)-alpha-D-glucopyranoside <=> alpha,alpha-Trehalose. Reaction R11256. No gene is listed for this step.

Further reactions
Acetyl-CoA <=> Acetoacetyl-CoA. 2 Acetyl-CoA <=> CoA + Acetoacetyl-CoA (R00238, EC 2.3.1.9). Catalysed by acetyl-CoA C-acetyltransferase: P3962_05620.
trans-Anhydromevalonate 5-phosphate <=> Isopentenyl phosphate. trans-Anhydromevalonate 5-phosphate <=> Isopentenyl phosphate + CO2 (R12895, EC 4.1.1.126). Catalysed by flavin prenyltransferase: P3962_08870.
(R)-2,3-Dihydroxy-3-methylbutanoate <=> 3-Methyl-2-oxobutanoic acid. (R)-2,3-Dihydroxy-3-methylbutanoate <=> 3-Methyl-2-oxobutanoic acid + H2O (R04441, EC 4.2.1.9). Catalysed by dihydroxy-acid dehydratase: ilvD (P3962_13145).
3-Methyl-2-oxobutanoic acid <=> L-Valine. L-Valine + 2-Oxoglutarate <=> 3-Methyl-2-oxobutanoic acid + L-Glutamate (R01214, EC 2.6.1.42). Catalysed by branched-chain amino acid aminotransferase: P3962_06930.
(R)-2,3-Dihydroxy-3-methylpentanoate <=> (S)-3-Methyl-2-oxopentanoic acid. (R)-2,3-Dihydroxy-3-methylpentanoate <=> (S)-3-Methyl-2-oxopentanoic acid + H2O (R05070, EC 4.2.1.9). Catalysed by dihydroxy-acid dehydratase: ilvD.
(S)-3-Methyl-2-oxopentanoic acid <=> L-Isoleucine. L-Isoleucine + 2-Oxoglutarate <=> (S)-3-Methyl-2-oxopentanoic acid + L-Glutamate (R02199, EC 2.6.1.42). Catalysed by branched-chain amino acid aminotransferase: P3962_06930.
Protoporphyrinogen IX <=> Protoporphyrin. Protoporphyrinogen IX + 3 Quinone <=> Protoporphyrin + 3 Hydroquinone (R09489, EC 1.3.5.3). Catalysed by menaquinone-dependent protoporphyrinogen oxidase: P3962_01940.
2-Phosphoglycolate <=> Glycolate. 2-Phosphoglycolate + H2O <=> Glycolate + Orthophosphate (R01334, EC 3.1.3.18). Catalysed by phosphoglycolate phosphatase: P3962_06355.
Hydrogen peroxide <=> Oxygen. 2 Hydrogen peroxide <=> Oxygen + 2 H2O (R00009, EC 1.11.1.6). Catalysed by catalase: P3962_08600.
Glycine <=> L-Serine. 5,10-Methylenetetrahydrofolate + Glycine + H2O <=> Tetrahydrofolate + L-Serine (R00945, EC 2.1.2.1). Catalysed by glycine hydroxymethyltransferase: P3962_04550, P3962_05430.
Hydroxypyruvate <=> D-Glycerate. D-Glycerate + NAD+ <=> Hydroxypyruvate + NADH + H+ (R01388, EC 1.1.1.29). Catalysed by glycerate dehydrogenase: P3962_10025.
Glycine <=> Ammonia. Glycine + Tetrahydrofolate + NAD+ <=> 5,10-Methylenetetrahydrofolate + Ammonia + CO2 + NADH + H+ (R01221, EC 1.4.1.27). Catalysed by glycine cleavage system P protein (glycine dehydrogenase) subunit 1: gcvPA (P3962_07595); glycine cleavage system P protein (glycine dehydrogenase) subunit 2: gcvPB (P3962_07590); dihydrolipoyl dehydrogenase: lpdA (P3962_07585), lpdA (P3962_11125); glycine cleavage system T protein (aminomethyltransferase): gcvT (P3962_07605); glycine cleavage system H protein: gcvH (P3962_07600).
Riboflavin <=> FMN. ATP + Riboflavin <=> ADP + FMN (R00549, EC 2.7.1.26). Catalysed by riboflavin kinase / FMN adenylyltransferase: P3962_04135.
FMN <=> FAD. ATP + FMN <=> Diphosphate + FAD (R00161, EC 2.7.7.2). Catalysed by riboflavin kinase / FMN adenylyltransferase: P3962_04135.
4-Hydroxy-3-polyprenylbenzoate <=> 2-Polyprenylphenol. 2-Polyprenylphenol + CO2 <=> 4-Hydroxy-3-polyprenylbenzoate (R04985, EC 4.1.1.98). Catalysed by flavin prenyltransferase: P3962_08870.
D-Fructose 6-phosphate <=> D-Mannose 6-phosphate. D-Mannose 6-phosphate <=> D-Fructose 6-phosphate (R00772, EC 5.3.1.8). Catalysed by mannose-6-phosphate isomerase: manA (P3962_10145).
Anthraniloyl-CoA <=> 2-Methylquinolin-4-ol. Anthraniloyl-CoA + 2 Malonyl-CoA <=> 2-Methylquinolin-4-ol + 3 CO2 + 3 CoA (R12049, EC 2.3.1.-). Catalysed by acyl carrier protein: acpP (P3962_04305), acpP (P3962_07025).
L-Methionine <=> S-Adenosyl-L-methionine. Orthophosphate + Diphosphate + S-Adenosyl-L-methionine <=> ATP + L-Methionine + H2O (R00177, EC 2.5.1.6). Catalysed by S-adenosylmethionine synthetase: metK (P3962_13360).
Shikimate <=> Shikimate 3-phosphate. ATP + Shikimate <=> ADP + Shikimate 3-phosphate (R02412, EC 2.7.1.71). Catalysed by shikimate kinase: P3962_03765.
Shikimate 3-phosphate <=> 5-O-(1-Carboxyvinyl)-3-phosphoshikimate. Phosphoenolpyruvate + Shikimate 3-phosphate <=> Orthophosphate + 5-O-(1-Carboxyvinyl)-3-phosphoshikimate (R03460, EC 2.5.1.19). Catalysed by 3-phosphoshikimate 1-carboxyvinyltransferase: aroA (P3962_14380).
5-O-(1-Carboxyvinyl)-3-phosphoshikimate <=> Chorismate. 5-O-(1-Carboxyvinyl)-3-phosphoshikimate <=> Chorismate + Orthophosphate (R01714, EC 4.2.3.5). Catalysed by chorismate synthase: aroC (P3962_14385).
Ammonia <=> L-Glutamine. ATP + L-Glutamate + Ammonia <=> ADP + Orthophosphate + L-Glutamine (R00253, EC 6.3.1.2). Catalysed by glutamine synthetase: P3962_14085.
3-Methyl-2-oxobutanoic acid <=> 2-Dehydropantoate. 5,10-Methylenetetrahydrofolate + 3-Methyl-2-oxobutanoic acid + H2O <=> Tetrahydrofolate + 2-Dehydropantoate (R01226, EC 2.1.2.11). Catalysed by 3-methyl-2-oxobutanoate hydroxymethyltransferase: panB (P3962_13150), panB (P3962_13155).
Chorismate <=> Prephenate (R01715, EC 5.4.99.5). Catalysed by chorismate mutase: P3962_11875.
Phenylpyruvate <=> L-Phenylalanine. L-Phenylalanine + 2-Oxoglutarate <=> Phenylpyruvate + L-Glutamate (R00694, EC 2.6.1.1). Catalysed by aspartate aminotransferase: P3962_00780, P3962_04030.
Fe-coproporphyrin III <=> Heme. Fe-coproporphyrin III + 2 S-Adenosyl-L-methionine <=> Heme + 2 CO2 + 2 5'-Deoxyadenosine + 2 L-Methionine (R12002, EC 1.3.98.6). Catalysed by AdoMet-dependent heme synthase: P3962_01965.
L-Ornithine <=> D-Ornithine (R00672, EC 5.1.1.12). Catalysed by ornithine racemase: orr (P3962_03555), orr (P3962_03560).
L-Glutamate + L-Cysteine => gamma-L-Glutamyl-L-cysteine. ATP + L-Glutamate + L-Cysteine <=> ADP + Orthophosphate + gamma-L-Glutamyl-L-cysteine (R00894, EC 6.3.2.2). Catalysed by glutamate---cysteine ligase: P3962_10750.
trans,trans-Farnesyl diphosphate <=> di-trans,poly-cis-Undecaprenyl diphosphate. trans,trans-Farnesyl diphosphate + 8 Isopentenyl diphosphate <=> di-trans,poly-cis-Undecaprenyl diphosphate + 8 Diphosphate (R06447, EC 2.5.1.31). Catalysed by undecaprenyl diphosphate synthase: P3962_04190, P3962_12635.
Acyl-carrier protein + Malonyl-CoA <=> Malonyl-[acyl-carrier protein]. Malonyl-CoA + Acyl-carrier protein <=> CoA + Malonyl-[acyl-carrier protein] (R01626, EC 2.3.1.39). Catalysed by [acyl-carrier-protein] S-malonyltransferase: fabD (P3962_07035).
Acetaldehyde <=> Acetate. Acetaldehyde + NAD+ + H2O <=> Acetate + NADH + H+ (R00710, EC 1.2.1.3). Catalysed by aldehyde dehydrogenase (NAD+): P3962_00140.
Malonyl-CoA <=> Dodecanoyl-[acyl-carrier protein]. Malonyl-CoA + Acetyl-CoA <=> Dodecanoyl-[acyl-carrier protein] (R11671). Catalysed by 3-oxoacyl-[acyl-carrier protein] reductase: fabG (P3962_07030); [acyl-carrier-protein] S-malonyltransferase: fabD.
L-Aspartate <=> Oxaloacetate. L-Aspartate + 2-Oxoglutarate <=> Oxaloacetate + L-Glutamate (R00355, EC 2.6.1.1). Catalysed by aspartate aminotransferase: P3962_00780, P3962_04030.
Oxaloacetate <=> Phosphoenolpyruvate. ATP + Oxaloacetate <=> ADP + Phosphoenolpyruvate + CO2 (R00341, EC 4.1.1.49). Catalysed by phosphoenolpyruvate carboxykinase (ATP): P3962_00990.
Pyruvate <=> Phosphoenolpyruvate. ATP + Pyruvate <=> ADP + Phosphoenolpyruvate (R00200, EC 2.7.1.40). Catalysed by pyruvate kinase: pyk (P3962_00975).
Pyruvate <=> Acetyl-CoA. Pyruvate + CoA + NAD+ <=> Acetyl-CoA + CO2 + NADH + H+ (R00209, EC 1.2.1.104). Catalysed by pyruvate dehydrogenase E1 component subunit alpha: pdhA (P3962_11110); pyruvate dehydrogenase E1 component subunit beta: P3962_11115; dihydrolipoyl dehydrogenase: lpdA; pyruvate dehydrogenase E2 component (dihydrolipoyllysine-residue acetyltransferase): P3962_11120.
Pyruvate <=> Acetyl-CoA. 2 Reduced ferredoxin + Acetyl-CoA + CO2 + 2 H+ <=> 2 Oxidized ferredoxin + Pyruvate + CoA (R01196, EC 1.2.7.1, 1.2.7.11). Catalysed by 2-oxoglutarate/2-oxoacid ferredoxin oxidoreductase subunit alpha: P3962_03925, P3962_05065, P3962_07075; 2-oxoglutarate/2-oxoacid ferredoxin oxidoreductase subunit beta: P3962_03930, P3962_05070, P3962_07070; pyruvate-ferredoxin/flavodoxin oxidoreductase: nifJ (P3962_00910), nifJ (P3962_14730).
4-Coumarate <=> 4-Hydroxystyrene. 4-Coumarate <=> 4-Hydroxystyrene + CO2 (R02952, EC 4.1.1.102). Catalysed by flavin prenyltransferase: P3962_08870.
L-Tyrosine <=> 3-(4-Hydroxyphenyl)pyruvate. L-Tyrosine + 2-Oxoglutarate <=> 3-(4-Hydroxyphenyl)pyruvate + L-Glutamate (R00734, EC 2.6.1.1). Catalysed by aspartate aminotransferase: P3962_00780, P3962_04030.
Dimethylallyl diphosphate <=> tRNA containing 6-isopentenyladenosine. Dimethylallyl diphosphate + tRNA adenine <=> Diphosphate + tRNA containing 6-isopentenyladenosine (R01122, EC 2.5.1.75). Catalysed by tRNA dimethylallyltransferase: miaA (P3962_04000).
Menaquinone <=> Menaquinol. Menaquinone + H+ + NADH <=> Menaquinol + NAD+ (R02964, EC 1.6.5.2). Catalysed by NAD(P)H dehydrogenase (quinone): wrbA (P3962_12075).
Phylloquinol <=> Phylloquinone. Phylloquinone + NADH + H+ <=> Phylloquinol + NAD+ (R03816, EC 1.6.5.2). Catalysed by NAD(P)H dehydrogenase (quinone): wrbA.
L-Valine <=> 3-Methyl-2-oxobutanoic acid. L-Valine + H2O + NAD+ <=> 3-Methyl-2-oxobutanoic acid + Ammonia + NADH + H+ (R01434, EC 1.4.1.9). Catalysed by leucine dehydrogenase: P3962_09635.
L-Isoleucine <=> (S)-3-Methyl-2-oxopentanoic acid. L-Isoleucine + NAD+ + H2O <=> (S)-3-Methyl-2-oxopentanoic acid + Ammonia + NADH + H+ (R02196, EC 1.4.1.9). Catalysed by leucine dehydrogenase: P3962_09635.
2-Oxoglutarate <=> Succinyl-CoA. 2 Reduced ferredoxin + Succinyl-CoA + CO2 + 2 H+ <=> 2 Oxidized ferredoxin + 2-Oxoglutarate + CoA (R01197, EC 1.2.7.11, 1.2.7.3). Catalysed by 2-oxoglutarate/2-oxoacid ferredoxin oxidoreductase subunit alpha: P3962_03925, P3962_05065, P3962_07075; 2-oxoglutarate/2-oxoacid ferredoxin oxidoreductase subunit beta: P3962_03930, P3962_05070, P3962_07070; 2-oxoglutarate ferredoxin oxidoreductase subunit delta: P3962_03920, P3962_07080; 2-oxoglutarate ferredoxin oxidoreductase subunit gamma: P3962_03935, P3962_07065.
2-Oxoglutarate <=> Succinyl-CoA. 2-Oxoglutarate + CoA + NAD+ <=> Succinyl-CoA + CO2 + NADH + H+ (R08549, EC 1.2.1.105). Catalysed by dihydrolipoyl dehydrogenase: lpdA.
L-Glutamate <=> 2-Oxoglutarate. 2 L-Glutamate + NADP+ <=> L-Glutamine + 2-Oxoglutarate + NADPH + H+ (R00114, EC 1.4.1.13). Catalysed by glutamate synthase (NADPH) small chain: P3962_01720.
3-Phospho-D-glycerate <=> 3-Phospho-D-glyceroyl phosphate. ATP + 3-Phospho-D-glycerate <=> ADP + 3-Phospho-D-glyceroyl phosphate (R01512, EC 2.7.2.3). Catalysed by phosphoglycerate kinase: pgk (P3962_06110), P3962_06545.
3-Phospho-D-glycerate <=> 3-Phosphonooxypyruvate. 3-Phospho-D-glycerate + NAD+ <=> 3-Phosphonooxypyruvate + NADH + H+ (R01513, EC 1.1.1.95). Catalysed by D-3-phosphoglycerate dehydrogenase / 2-oxoglutarate reductase: P3962_10060, P3962_12490.
L-Serine <=> Pyruvate. L-Serine <=> Pyruvate + Ammonia (R00220, EC 4.3.1.17). Catalysed by L-serine dehydratase: sdaAB (P3962_05235), sdaAA (P3962_05240).
2-Oxo-5-methylthiopentanoic acid <=> Homomethionine. 2-Oxo-5-methylthiopentanoic acid + L-Amino acid <=> Homomethionine + 2-Oxo acid (R08622, EC 2.6.1.-). Catalysed by branched-chain amino acid aminotransferase: P3962_06930.
D-Glycerate <=> 2-Phospho-D-glycerate. D-Glycerate + ATP <=> 2-Phospho-D-glycerate + ADP (R08572, EC 2.7.1.165). Catalysed by glycerate 2-kinase: P3962_10065.
2-Phospho-D-glycerate <=> Phosphoenolpyruvate. 2-Phospho-D-glycerate <=> Phosphoenolpyruvate + H2O (R00658, EC 4.2.1.11). Catalysed by enolase 1/2/3: eno (P3962_06530).
2-Phospho-D-glycerate <=> 3-Phospho-D-glycerate (R01518, EC 5.4.2.12). Catalysed by 2,3-bisphosphoglycerate-independent phosphoglycerate mutase: gpmI (P3962_06535).
Ammonia <=> Carbamoyl phosphate. ATP + Ammonia + HCO3- <=> ADP + Carbamoyl phosphate + H2O (R00150, EC 2.7.2.2). Catalysed by carbamate kinase: arcC (P3962_11765).
Ammonia <=> L-Glutamine. L-Glutamine + H2O <=> L-Glutamate + Ammonia (R00256, EC 3.5.1.2). Catalysed by glutaminase: glsA (P3962_13565).
ATP + Glycerol <=> ADP + sn-Glycerol 3-phosphate (R00847, EC 2.7.1.30). Catalysed by glycerol kinase: glpK (P3962_08905), glpK (P3962_11695).
Links D-Glyceraldehyde and D-Glycerate. D-Glyceraldehyde + NAD+ + H2O <=> D-Glycerate + NADH + H+ (R01752, EC 1.2.1.3). Catalysed by aldehyde dehydrogenase (NAD+): P3962_00140.
Phosphatidate <=> CDP-diacylglycerol. CTP + Phosphatidate <=> Diphosphate + CDP-diacylglycerol (R01799, EC 2.7.7.41). Catalysed by phosphatidate cytidylyltransferase: P3962_04185.
Phosphatidate <=> 1-Acyl-sn-glycerol 3-phosphate. Phosphatidate + CoA <=> 1-Acyl-sn-glycerol 3-phosphate + Acyl-CoA (R02241, EC 2.3.1.51). Catalysed by 1-acyl-sn-glycerol-3-phosphate acyltransferase: P3962_03955.
Phosphatidylcholine <=> 1,2-Diacyl-sn-glycerol. Phosphatidylcholine + H2O <=> 1,2-Diacyl-sn-glycerol + Choline phosphate (R01312, EC 3.1.4.3). Catalysed by phospholipase C: P3962_01875.
1,2-Diacyl-sn-glycerol <=> Phosphatidate. ATP + 1,2-Diacyl-sn-glycerol <=> ADP + Phosphatidate (R02240, EC 2.7.1.107). Catalysed by diacylglycerol kinase (ATP): P3962_03085; diacylglycerol kinase (ATP): P3962_02355.
Phosphatidylethanolamine <=> 1,2-Diacyl-sn-glycerol. Phosphatidylethanolamine + H2O <=> 1,2-Diacyl-sn-glycerol + Ethanolamine phosphate (R02052, EC 3.1.4.3). Catalysed by phospholipase C: P3962_01875.
S-Adenosylmethioninamine + Putrescine <=> Spermidine. S-Adenosylmethioninamine + Putrescine <=> 5'-Methylthioadenosine + Spermidine (R01920, EC 2.5.1.16). Catalysed by spermidine synthase: speE (P3962_12855).
sn-Glycerol 3-phosphate <=> Glycerone phosphate. sn-Glycerol 3-phosphate + NAD+ <=> Glycerone phosphate + NADH + H+ (R00842, EC 1.1.1.94). Catalysed by glycerol-3-phosphate dehydrogenase (NAD(P)+): P3962_04530.
sn-Glycerol 3-phosphate <=> Glycerone phosphate. sn-Glycerol 3-phosphate + NADP+ <=> Glycerone phosphate + NADPH + H+ (R00844, EC 1.1.1.94). Catalysed by glycerol-3-phosphate dehydrogenase (NAD(P)+): P3962_04530.
sn-Glycerol 3-phosphate <=> Glycerone phosphate. sn-Glycerol 3-phosphate + FAD <=> Glycerone phosphate + FADH2 (R00848, EC 1.1.5.3). Catalysed by glycerol-3-phosphate dehydrogenase: P3962_11670.
sn-Glycerol 3-phosphate <=> 1-Acyl-sn-glycerol 3-phosphate. Acyl phosphate + sn-Glycerol 3-phosphate <=> 1-Acyl-sn-glycerol 3-phosphate + Orthophosphate (R12241, EC 2.3.1.275). Catalysed by acyl phosphate:glycerol-3-phosphate acyltransferase: plsY (P3962_04535), P3962_10455.
D-Ribulose 5-phosphate <=> D-Xylulose 5-phosphate (R01529, EC 5.1.3.1). Catalysed by ribulose-phosphate 3-epimerase: rpe (P3962_04390).
D-Fructose 6-phosphate <=> D-Fructose 1,6-bisphosphate. ATP + D-Fructose 6-phosphate <=> ADP + D-Fructose 1,6-bisphosphate (R00756, EC 2.7.1.11). Catalysed by 6-phosphofructokinase 1: pfkA (P3962_00970); ATP-dependent phosphofructokinase / diphosphate-dependent phosphofructokinase: P3962_13240.
D-Fructose 1,6-bisphosphate <=> Glycerone phosphate + D-Glyceraldehyde 3-phosphate (R01068, EC 4.1.2.13). Catalysed by fructose-bisphosphate aldolase, class II: fba (P3962_05360).
D-Glyceraldehyde 3-phosphate <=> Glycerone phosphate (R01015, EC 5.3.1.1). Catalysed by triosephosphate isomerase (TIM): tpiA (P3962_06540).
D-Glyceraldehyde 3-phosphate <=> 3-Phospho-D-glyceroyl phosphate. D-Glyceraldehyde 3-phosphate + Orthophosphate + NAD+ <=> 3-Phospho-D-glyceroyl phosphate + NADH + H+ (R01061, EC 1.2.1.59). Catalysed by glyceraldehyde-3-phosphate dehydrogenase (NAD(P)+) (phosphorylating): P3962_06115, gap (P3962_06550).
D-Glyceraldehyde 3-phosphate <=> 3-Phospho-D-glyceroyl phosphate. D-Glyceraldehyde 3-phosphate + Orthophosphate + NADP+ <=> 3-Phospho-D-glyceroyl phosphate + NADPH + H+ (R01063, EC 1.2.1.59). Catalysed by glyceraldehyde-3-phosphate dehydrogenase (NAD(P)+) (phosphorylating): P3962_06115, gap.
D-Glyceraldehyde 3-phosphate + D-Fructose 6-phosphate <=> D-Erythrose 4-phosphate + D-Xylulose 5-phosphate. D-Fructose 6-phosphate + D-Glyceraldehyde 3-phosphate <=> D-Erythrose 4-phosphate + D-Xylulose 5-phosphate (R01067, EC 2.2.1.1). Catalysed by transketolase: tkt (P3962_00770), P3962_06100, P3962_06105.
D-Glyceraldehyde 3-phosphate + Sedoheptulose 7-phosphate <=> D-Xylulose 5-phosphate + D-Ribose 5-phosphate. Sedoheptulose 7-phosphate + D-Glyceraldehyde 3-phosphate <=> D-Ribose 5-phosphate + D-Xylulose 5-phosphate (R01641, EC 2.2.1.1). Catalysed by transketolase: tkt, P3962_06100, P3962_06105.
D-Ribose 5-phosphate <=> 5-Phospho-alpha-D-ribose 1-diphosphate. ATP + D-Ribose 5-phosphate <=> AMP + 5-Phospho-alpha-D-ribose 1-diphosphate (R01049, EC 2.7.6.1). Catalysed by ribose-phosphate pyrophosphokinase: P3962_08360.
D-Ribose 5-phosphate <=> D-Ribulose 5-phosphate (R01056, EC 5.3.1.6). Catalysed by ribose 5-phosphate isomerase B: P3962_06175, P3962_06180, rpiB (P3962_13295).
D-Fructose 6-phosphate <=> D-Fructose 1,6-bisphosphate. Diphosphate + D-Fructose 6-phosphate <=> Orthophosphate + D-Fructose 1,6-bisphosphate (R00764, EC 2.7.1.90). Catalysed by ATP-dependent phosphofructokinase / diphosphate-dependent phosphofructokinase: P3962_13240.
2-Oxoadipate <=> Glutaryl-CoA. 2-Oxoadipate + CoA + NAD+ <=> Glutaryl-CoA + CO2 + NADH + H+ (R01933, EC 1.2.1.-). Catalysed by dihydrolipoyl dehydrogenase: lpdA.
S-Adenosyl-L-methionine <=> S-Adenosylmethioninamine. S-Adenosyl-L-methionine + H+ <=> S-Adenosylmethioninamine + CO2 (R00178, EC 4.1.1.50). Catalysed by S-adenosylmethionine decarboxylase: speD (P3962_09835), speD (P3962_12860).
L-Arginine <=> Urea + L-Ornithine. L-Arginine + H2O <=> L-Ornithine + Urea (R00551, EC 3.5.3.1). Catalysed by arginase: rocF (P3962_08940).
L-Arginine <=> Agmatine. L-Arginine <=> Agmatine + CO2 (R00566, EC 4.1.1.19). Catalysed by arginine decarboxylase: P3962_12230.
(S)-Malate <=> Fumarate. (S)-Malate <=> Fumarate + H2O (R01082, EC 4.2.1.2). Catalysed by fumarate hydratase subunit alpha: P3962_02620; fumarate hydratase subunit beta: P3962_02625.
D-Glucose 1-phosphate <=> alpha-D-Glucose 6-phosphate (R00959, EC 5.4.2.2). Catalysed by phosphoglucomutase: P3962_05245.
alpha-D-Glucose 6-phosphate <=> beta-D-Glucose 6-phosphate (R02739, EC 5.3.1.9). Catalysed by glucose-6-phosphate isomerase: P3962_08385.
alpha-D-Glucose 6-phosphate <=> beta-D-Fructose 6-phosphate (R02740, EC 5.3.1.9). Catalysed by glucose-6-phosphate isomerase: P3962_08385.
alpha-D-Glucose 6-phosphate <=> D-Fructose 6-phosphate (R13199, EC 5.3.1.9). Catalysed by glucose-6-phosphate isomerase: P3962_08385.
D-Glucose 1-phosphate <=> D-Glucose 6-phosphate (R08639, EC 5.4.2.2). Catalysed by phosphoglucomutase: P3962_05245.
D-Glucose 6-phosphate <=> D-Glucose. ATP + D-Glucose <=> ADP + D-Glucose 6-phosphate (R00299, EC 2.7.1.2). Catalysed by glucokinase: P3962_02210, P3962_10155.
D-Glucose 6-phosphate <=> D-Fructose 6-phosphate (R00771, EC 5.3.1.9). Catalysed by glucose-6-phosphate isomerase: P3962_08385.
myo-Inositol <=> 2,4,6/3,5-Pentahydroxycyclohexanone. myo-Inositol + NAD+ <=> 2,4,6/3,5-Pentahydroxycyclohexanone + NADH + H+ (R01183, EC 1.1.1.18). Catalysed by myo-inositol 2-dehydrogenase / D-chiro-inositol 1-dehydrogenase: iolG (P3962_06080), iolG (P3962_06120).
Starch <=> D-Glucose 1-phosphate. Starch + Orthophosphate <=> Amylose + D-Glucose 1-phosphate (R02111, EC 2.4.1.1). Catalysed by glycogen phosphorylase: P3962_09445; 4-alpha-glucanotransferase: malQ (P3962_09450); pullulanase: pulA (P3962_12315).
alpha,alpha-Trehalose <=> D-Glucose. alpha,alpha-Trehalose + Orthophosphate <=> D-Glucose + beta-D-Glucose 1-phosphate (R02727, EC 2.4.1.64). Catalysed by alpha,alpha-trehalose phosphorylase: pgmB (P3962_09460).
L-Threonine <=> Glycine. L-Threonine <=> Glycine + Acetaldehyde (R00751, EC 4.1.2.48). Catalysed by threonine aldolase: P3962_12695, P3962_14740.
Penicillin <=> 6-Aminopenicillanate. Penicillin + H2O <=> Carboxylate + 6-Aminopenicillanate (R02170, EC 3.5.1.11). Catalysed by penicillin V amidase: P3962_08775.
Aminofructose 6-phosphate <=> Iminoerythrose 4-phosphate. Aminofructose 6-phosphate + D-Ribose 5-phosphate <=> Iminoerythrose 4-phosphate + Sedoheptulose 7-phosphate (R06590, EC 2.2.1.1). Catalysed by transketolase: tkt, P3962_06100, P3962_06105.
AMP <=> ADP. ATP + AMP <=> 2 ADP (R00127, EC 2.7.4.3). Catalysed by adenylate kinase: P3962_07725.
IMP <=> 1-(5'-Phosphoribosyl)-5-formamido-4-imidazolecarboxamide. IMP + H2O <=> 1-(5'-Phosphoribosyl)-5-formamido-4-imidazolecarboxamide (R01127, EC 3.5.4.10). Catalysed by phosphoribosylaminoimidazolecarboxamide formyltransferase / IMP cyclohydrolase: purH (P3962_13965).
IMP <=> Xanthosine 5'-phosphate. IMP + NAD+ + H2O <=> Xanthosine 5'-phosphate + NADH + H+ (R01130, EC 1.1.1.205). Catalysed by IMP dehydrogenase: guaB (P3962_13610).
Xanthosine 5'-phosphate <=> Xanthine. Xanthosine 5'-phosphate + Diphosphate <=> Xanthine + 5-Phospho-alpha-D-ribose 1-diphosphate (R02142, EC 2.4.2.22, 2.4.2.8). Catalysed by hypoxanthine phosphoribosyltransferase: hpt (P3962_04930), hpt (P3962_08275); xanthine phosphoribosyltransferase: P3962_11990.
Xanthosine 5'-phosphate <=> Xanthosine. Xanthosine 5'-phosphate + H2O <=> Xanthosine + Orthophosphate (R02719, EC 3.1.3.5). Catalysed by 5'/3'-nucleotidase: surE (P3962_11190); 5'-nucleotidase / UDP-sugar diphosphatase: P3962_12935.
Xanthosine <=> Xanthine. Xanthosine + Orthophosphate <=> Xanthine + alpha-D-Ribose 1-phosphate (R02297, EC 2.4.2.1). Catalysed by purine-nucleoside phosphorylase: P3962_11490; purine-nucleoside phosphorylase: deoD (P3962_13105).
L-Asparagine <=> L-Aspartate. ATP + L-Aspartate + Ammonia <=> AMP + Diphosphate + L-Asparagine (R00483, EC 6.3.1.1). Catalysed by aspartate--ammonia ligase: asnA (P3962_04660).
L-Asparagine <=> L-Aspartate. L-Asparagine + H2O <=> L-Aspartate + Ammonia (R00485, EC 3.5.1.1). Catalysed by L-asparaginase: P3962_02540.
Ethanol <=> Acetaldehyde. Ethanol + NAD+ <=> Acetaldehyde + NADH + H+ (R00754, EC 1.1.1.1). Catalysed by S-(hydroxymethyl)glutathione dehydrogenase / alcohol dehydrogenase: P3962_13625.
5-Phosphoribosylamine <=> 5-Phospho-alpha-D-ribose 1-diphosphate. 5-Phosphoribosylamine + Diphosphate + L-Glutamate <=> L-Glutamine + 5-Phospho-alpha-D-ribose 1-diphosphate + H2O (R01072, EC 2.4.2.14). Catalysed by amidophosphoribosyltransferase: purF (P3962_13950).
L-Leucine <=> 4-Methyl-2-oxopentanoate. L-Leucine + H2O + NAD+ <=> 4-Methyl-2-oxopentanoate + Ammonia + NADH + H+ (R01088, EC 1.4.1.9). Catalysed by leucine dehydrogenase: P3962_09635.
L-Leucine <=> 4-Methyl-2-oxopentanoate. L-Leucine + 2-Oxoglutarate <=> 4-Methyl-2-oxopentanoate + L-Glutamate (R01090, EC 2.6.1.42). Catalysed by branched-chain amino acid aminotransferase: P3962_06930.
beta-D-Glucose <=> beta-D-Glucose 6-phosphate. ATP + beta-D-Glucose <=> ADP + beta-D-Glucose 6-phosphate (R01600, EC 2.7.1.2). Catalysed by glucokinase: P3962_02210, P3962_10155.
alpha-D-Glucose <=> alpha-D-Glucose 6-phosphate. ATP + alpha-D-Glucose <=> ADP + alpha-D-Glucose 6-phosphate (R01786, EC 2.7.1.2). Catalysed by glucokinase: P3962_02210, P3962_10155.
(S)-3-Hydroxybutanoyl-CoA <=> Crotonoyl-CoA. (S)-3-Hydroxybutanoyl-CoA <=> Crotonoyl-CoA + H2O (R03026, EC 4.2.1.150). Catalysed by short-chain-enoyl-CoA hydratase: P3962_05610.
5-Phosphoribosylamine <=> 5'-Phosphoribosylglycinamide. ATP + 5-Phosphoribosylamine + Glycine <=> ADP + Orthophosphate + 5'-Phosphoribosylglycinamide (R04144, EC 6.3.4.13). Catalysed by phosphoribosylamine---glycine ligase: purD (P3962_13970).
5'-Phosphoribosylglycinamide <=> 5'-Phosphoribosyl-N-formylglycinamide. 10-Formyltetrahydrofolate + 5'-Phosphoribosylglycinamide <=> Tetrahydrofolate + 5'-Phosphoribosyl-N-formylglycinamide (R04325, EC 2.1.2.2). Catalysed by phosphoribosylglycinamide formyltransferase 1: purN (P3962_13960).
5'-Phosphoribosyl-N-formylglycinamide <=> 2-(Formamido)-N1-(5'-phosphoribosyl)acetamidine. ATP + 5'-Phosphoribosyl-N-formylglycinamide + L-Glutamine + H2O <=> ADP + Orthophosphate + 2-(Formamido)-N1-(5'-phosphoribosyl)acetamidine + L-Glutamate (R04463, EC 6.3.5.3). Catalysed by phosphoribosylformylglycinamidine synthase: P3962_13940.
2-(Formamido)-N1-(5'-phosphoribosyl)acetamidine <=> Aminoimidazole ribotide. ATP + 2-(Formamido)-N1-(5'-phosphoribosyl)acetamidine <=> ADP + Orthophosphate + Aminoimidazole ribotide (R04208, EC 6.3.3.1). Catalysed by phosphoribosylformylglycinamidine cyclo-ligase: purM (P3962_13955).
5-Carboxyamino-1-(5-phospho-D-ribosyl)imidazole <=> 1-(5-Phospho-D-ribosyl)-5-amino-4-imidazolecarboxylate (R07405, EC 5.4.99.18). Catalysed by 5-(carboxyamino)imidazole ribonucleotide mutase: purE (P3962_13945).
1-(5-Phospho-D-ribosyl)-5-amino-4-imidazolecarboxylate <=> 1-(5'-Phosphoribosyl)-5-amino-4-(N-succinocarboxamide)-imidazole. ATP + 1-(5-Phospho-D-ribosyl)-5-amino-4-imidazolecarboxylate + L-Aspartate <=> ADP + Orthophosphate + 1-(5'-Phosphoribosyl)-5-amino-4-(N-succinocarboxamide)-imidazole (R04591, EC 6.3.2.6). Catalysed by phosphoribosylaminoimidazole-succinocarboxamide synthase: P3962_13935.
1-(5'-Phosphoribosyl)-5-amino-4-imidazolecarboxamide <=> 1-(5'-Phosphoribosyl)-5-formamido-4-imidazolecarboxamide. 10-Formyltetrahydrofolate + 1-(5'-Phosphoribosyl)-5-amino-4-imidazolecarboxamide <=> Tetrahydrofolate + 1-(5'-Phosphoribosyl)-5-formamido-4-imidazolecarboxamide (R04560, EC 2.1.2.3). Catalysed by phosphoribosylaminoimidazolecarboxamide formyltransferase / IMP cyclohydrolase: purH.
UDP-glucose <=> D-Glucose 1-phosphate. UTP + D-Glucose 1-phosphate <=> Diphosphate + UDP-glucose (R00289, EC 2.7.7.9). Catalysed by UTP--glucose-1-phosphate uridylyltransferase: galU (P3962_12870).
D-Fructose <=> D-Fructose 6-phosphate. ATP + D-Fructose <=> ADP + D-Fructose 6-phosphate (R00760, EC 2.7.1.4). Catalysed by fructokinase: P3962_10150.
Enzyme N6-(dihydrolipoyl)lysine + NAD+ <=> Enzyme N6-(lipoyl)lysine + NADH + H+ (R07618, EC 1.8.1.4). Catalysed by dihydrolipoyl dehydrogenase: lpdA.

Other genes on the map
ppdK (P3962_01920): pyruvate, phosphate dikinase [K01006; EC 2.7.9.1]
plsX (P3962_04310): phosphate acyltransferase PlsX [K03621; EC 2.3.1.274]
P3962_06430: TIGR00300 family protein [K28013; EC 4.3.1.12]

Modules complete in this genome
Cysteine biosynthesis, serine => cysteine (M00021)
C10-C20 isoprenoid biosynthesis, bacteria (M00364)
Threonine biosynthesis, aspartate => homoserine => threonine (M00018)

Related pathways
Glycolysis / Gluconeogenesis; Citrate cycle (TCA cycle); Pentose phosphate pathway; Ubiquinone and other terpenoid-quinone biosynthesis; Arginine biosynthesis; Purine metabolism; Alanine, aspartate and glutamate metabolism; Glycine, serine and threonine metabolism; Monobactam biosynthesis; Cysteine and methionine metabolism; Valine, leucine and isoleucine degradation; Valine, leucine and isoleucine biosynthesis; Lysine biosynthesis; Penicillin and cephalosporin biosynthesis; Histidine metabolism; Tryptophan metabolism; Phenylalanine, tyrosine and tryptophan biosynthesis; Cyanoamino acid metabolism; Starch and sucrose metabolism; Streptomycin biosynthesis; Glycerophospholipid metabolism; Glyoxylate and dicarboxylate metabolism; Butanoate metabolism; Riboflavin metabolism; Pantothenate and CoA biosynthesis; Porphyrin metabolism; Terpenoid backbone biosynthesis
